# Bacterial invasion of epithelial cells - Salmonella enterica subsp. enterica serovar Paratyphi B
KEGG pathway spq05100
Organism: Salmonella enterica subsp. enterica serovar Paratyphi B (Prokaryotes > Bacteria > Enterobacteria > Salmonella)
The steps and any description are KEGG's general ones. This genome's genes are matched to them by orthology.
Class: Human Diseases > Infectious disease: bacterial

Genes:
* SPAB_00427: hypothetical protein [K13735]
* SPAB_03585: hypothetical protein [K13287]
* SPAB_03587: hypothetical protein [K13286]
* SPAB_03588: hypothetical protein [K13285]
* SPAB_03654: hypothetical protein [K13739]
* SPAB_03584: hypothetical protein [K13284]
* SPAB_03580: hypothetical protein [K13740]
* SPAB_01351: hypothetical protein [K13741]
* SPAB_02464: hypothetical protein [K13085; EC 3.1.3.78]
